One subsystem of Path2Models BMID000000140673, a genome-scale metabolic model of Clostridium botulinum (strain Eklund 17B / Type B): 10 reactions and 9 genes.
The model assigns no subsystems; reactions are grouped by the KEGG pathway of their KEGG reaction, so a group may be only a fragment of its pathway. Arrows are two-way because the pipeline did not curate directions.

1. D-glyceraldehyde-3-phosphate aldose-ketose-isomerase, EC 5.3.1.1
   glycerone phosphate <-> D-glyceraldehyde 3-phosphate  (intracellular)
   Genes: CLL_A3064 or MetaCyc_GJ4H_3052_MONOMER
   KEGG R01015

2. 1-Phosphatidyl-D-myo-inositol inositolphosphohydrolase, EC 3.1.4.3, 4.6.1.13
   H2O + a 1-phosphatidyl-1D-myo-inositol <-> 1,2-diacyl-sn-glycerol + 1D-myo-inositol 1-phosphate(2-)  (intracellular)
   Genes: CLL_A2118
   KEGG R03332

3. 2,4,6/3,5-Pentahydroxycyclohexanone hydro-lyase, EC 4.2.1.44
   H(+) + 3D-3,5/4-trihydroxycyclohexane-1,2-dione + H2O <-> 2,4,6/3,5-pentahydroxycyclohexanone  (intracellular)
   Genes: CLL_A1306
   KEGG R02782

4. myo-Inositol:NAD+ 2-oxidoreductase, EC 1.1.1.18
   H(+) + NADH(2-) + 2,4,6/3,5-pentahydroxycyclohexanone <-> myo-inositol + NAD(+)  (intracellular)
   Genes: CLL_A1305
   KEGG R01183

5. D-chiro-inositol:NAD+ oxidoreductase, EC 1.1.1.18, 1.1.1.n6
   H(+) + NADH(2-) + 2D-2,3,5/4,6-pentahydroxycyclohexanone <-> 1D-chiro-inositol + NAD(+)  (intracellular)
   Genes: CLL_A1305
   KEGG R09951

6. 3-Oxopropanoate:NAD+ oxidoreductase (decarboxylating, CoA-acetylating), EC 1.2.1.-, 1.2.1.18, 1.2.1.27
   CoA + 3-oxopropanoate + NAD(+) <-> NADH(2-) + CO(2) + acetyl-CoA(4-)  (intracellular)
   KEGG R00705

7. 3-Oxopropanoate:NADP+ oxidoreductase (decarboxylating, CoA-acetylating), EC 1.2.1.-, 1.2.1.18
   CO(2) + acetyl-CoA(4-) + NADPH <-> CoA + 3-oxopropanoate + NADP(+)  (intracellular)
   Genes: MetaCyc_GJ4H_1298_MONOMER
   KEGG R00706

8. 3D-(3,5/4)-Trihydroxycyclohexane-1,2-dione acylhydrolase (decyclizing), EC 3.7.1.-, 3.7.1.n2
   H(+) + 3D-3,5/4-trihydroxycyclohexane-1,2-dione + H2O <-> H(+) + 5-deoxy-D-glucuronate  (intracellular)
   Genes: CLL_A1304
   KEGG R08603

9. 5-Deoxy-glucuranate isomerase, EC 5.3.1.-, 5.3.1.n1
   5-dehydro-2-deoxy-D-gluconate <-> 5-deoxy-D-glucuronate  (intracellular)
   Genes: CLL_A1303
   KEGG R08503

10. ATP:5-dehydro-2-deoxy-D-gluconate 6-phosphotransferase, EC 2.7.1.92
   H(+) + 6-phosphonato-5-dehydro-2-deoxy-D-gluconate(3-) + ADP <-> 5-dehydro-2-deoxy-D-gluconate + ATP  (intracellular)
   Genes: CLL_A1302
   KEGG R05661

Genes: CLL_A3064, MetaCyc_GJ4H_3052_MONOMER, CLL_A1305, CLL_A2118, CLL_A1306, CLL_A1304, CLL_A1303, CLL_A1302, MetaCyc_GJ4H_1298_MONOMER

Subsystem: Inositol phosphate metabolism